KBase model GCF_000013025.1: Inositol phosphate metabolism
Organism: Hyphomonas neptunium ATCC 15444
5 reactions and 5 genes.
The model file names no subsystems; reactions are grouped by the subsystem or pathway that their identifiers have in BiGG, VMH, KEGG or MetaCyc, so a group may be only a fragment of its pathway.

1. 1D-myo-Inositol 1-phosphate phosphohydrolase, EC 3.1.3.25
   H2O + Inositol 1-phosphate => Phosphate + L-Inositol  (cytosol)
   Genes: HNE_RS15765 and HNE_RS06775

2. 1D-myo-Inositol 4-phosphate phosphohydrolase, EC 3.1.3.25
   H2O + Inositol 4-phosphate => Phosphate + L-Inositol  (cytosol)
   Genes: HNE_RS15765 and HNE_RS06775

3. 2,4,6/3,5-Pentahydroxycyclohexanone hydro-lyase, EC 4.2.1.44
   2-Inosose => H2O + DKDI  (cytosol)
   Genes: HNE_RS10795

4. 3D-(3,5/4)-Trihydroxycyclohexane-1,2-dione acylhydrolase (decyclizing), EC 3.7.1.-, 3.7.1.22
   H2O + DKDI => H+ + 5-Deoxy glucuronic acid  (cytosol)
   Genes: HNE_RS10790

5. 5-Deoxy-glucuranate isomerase, EC 5.3.1.-
   5-Deoxy glucuronic acid <=> DKH  (cytosol)
   Genes: HNE_RS10800